Pentose phosphate pathway in an organism or community that the file does not name
Subsystem of RBC-GEM (akey7/blood-storage-in-silico), a genome-scale metabolic model of an organism or community that the file does not name. It holds 19 reactions and 18 genes.

1. Glucose 6-phosphate dehydrogenase, EC 1.1.1.49
   beta-D-Glucose 6-phosphate + NADP+ → 6-phospho-D-glucono-1,5-lactone + H+ + NADPH  (cytosol)
   Genes: G6PD
   Rhea 15841.0; KEGG R00835; MetaNetX MNXR99907

2. 6-phosphogluconolactonase, EC 3.1.1.31
   6-phospho-D-glucono-1,5-lactone + H2O ⇌ 6-phospho-D-gluconate + H+  (cytosol)
   Genes: 6PGL [PGLS]
   Rhea 12556.0; KEGG R02035; MetaNetX MNXR102539

3. Phosphogluconate dehydrogenase, EC 1.1.1.44
   6-phospho-D-gluconate + NADP+ → CO2 + NADPH + D-Ribulose 5-phosphate  (cytosol)
   Genes: 6PGD [PGD]
   Rhea 10116.0; KEGG R01528; MetaNetX MNXR100389

4. Ribulose 5-phosphate 3-epimerase, EC 5.1.3.1
   D-Ribulose 5-phosphate ⇌ D-Xylulose 5-phosphate  (cytosol)
   Genes: RPE
   Rhea 13677.0; KEGG R01529; MetaNetX MNXR104083

5. Transketolase, EC 2.2.1.1
   Alpha-D-Ribose 5-phosphate + D-Xylulose 5-phosphate ⇌ Glyceraldehyde 3-phosphate + Sedoheptulose 7-phosphate  (cytosol)
   Genes: TKT
   Rhea 10508.0; KEGG R01641; MetaNetX MNXR104868, MNXR107105

6. Transaldolase, EC 2.2.1.2
   Glyceraldehyde 3-phosphate + Sedoheptulose 7-phosphate ⇌ D-Erythrose 4-phosphate + D-Fructose 6-phosphate  (cytosol)
   Genes: TALDO [TALDO1]
   KEGG R08575; MetaNetX MNXR104715

7. Transketolase, EC 2.2.1.1
   D-Erythrose 4-phosphate + D-Xylulose 5-phosphate ⇌ D-Fructose 6-phosphate + Glyceraldehyde 3-phosphate  (cytosol)
   Genes: TKT
   KEGG R01067; MetaNetX MNXR104869, MNXR106812

8. Deoxyribose-phosphate aldolase (glyceraldehyde3-phosphate), EC 2.7.1.15
   2-deoxy-D-ribose-5-phosphate ⇌ Acetaldehyde + Glyceraldehyde 3-phosphate  (cytosol)
   Genes: DEOC [DERA]
   Rhea 30871.0; KEGG R02750; MetaNetX MNXR97787

9. Sedoheptulose 1,7-bisphosphate aldolase, EC 4.1.2.13
   Sedoheptulose 1,7-bisphosphate ⇌ Dihydroxyacetone phosphate + D-Erythrose 4-phosphate  (cytosol)
   Genes: ALDOC or ALDOA or ALDOB
   Rhea 30167.0; KEGG R01829; MetaNetX MNXR105337, MNXR99461

10. Fructose-1-phosphate aldolase, EC 6.2.1.-
   D-fructose 1-phosphate ⇌ Dihydroxyacetone phosphate + Glyceraldehyde  (cytosol)
   Genes: ALDOC or ALDOA or ALDOB
   MetaNetX MNXR99460

11. Octulose 1,8-diphosphate aldolase
   Octulose 1,8-bisphosphate ⇌ Dihydroxyacetone phosphate + Alpha-D-Ribose 5-phosphate  (cytosol)
   Genes: ALDOC or ALDOA or ALDOB

12. Phosphopentomutase, EC 5.4.2.2, 5.4.2.7
   Alpha-D-Ribose 1-phosphate ⇌ Alpha-D-Ribose 5-phosphate  (cytosol)
   Genes: PGM2
   Rhea 18793.0; KEGG R01057; MetaNetX MNXR103115, MNXR106810

13. Phosphoribosylpyrophosphate synthetase, EC 2.7.6.1
   ATP + Alpha-D-Ribose 5-phosphate → AMP + H+ + 5-Phospho-alpha-D-ribose 1-diphosphate  (cytosol)
   Genes: PRPS1 or PRPS2 or PRPS3 [PRPS1L1]
   Rhea 15609.0; KEGG R01049; MetaNetX MNXR103215, MNXR106802

14. Ribose-5-phosphate isomerase, EC 5.3.1.6
   D-Ribulose 5-phosphate ⇌ Alpha-D-Ribose 5-phosphate  (cytosol)
   Genes: RPIA
   Rhea 14657.0; KEGG R01056; MetaNetX MNXR104084, MNXR106809

15. 4-Phosphoerythronate phosphatase
   4-Phospho-D-erythronate + H2O → D-erythronate + Orthophosphate  (cytosol)
   Genes: PGP

16. Phosphopentomutase, EC 5.4.2.7
   2-deoxy-D-ribose-1-phosphate ⇌ 2-deoxy-D-ribose-5-phosphate  (cytosol)
   Genes: PGM2

17. Ribokinase (D-ribose), EC 2.7.1.15
   ATP + Ribose → ADP + H+ + Alpha-D-Ribose 5-phosphate  (cytosol)
   Genes: RBSK [RBKS]
   Rhea 13697.0; KEGG R01051; MetaNetX MNXR103431, MNXR106804

18. Sedoheptulokinase, EC 2.7.1.14
   ATP + Sedoheptulose → ADP + H+ + Sedoheptulose 7-phosphate  (cytosol)
   Genes: SHPK
   Rhea 23844.0; KEGG R01844; MetaNetX MNXR107202

19. Gluconokinase, EC 2.7.1.12
   ATP + D-gluconate → 6-phospho-D-gluconate + ADP + H+  (cytosol)

Genes: G6PD, 6PGD, 6PGL, PGM2, PRPS1, PRPS2, PRPS3, RPE, RPIA, TALDO, TKT, PGP, DEOC, ALDOC, ALDOA, ALDOB, RBSK, SHPK